One subsystem of AGORA2 Escherichia coli H494, a genome-scale metabolic model of Escherichia coli H494, version 2.01: 6 reactions and 14 genes.

1. Retinol Dehydrogenase (All-Trans), EC 1.1.1.1, 1.1.1.105
   NAD+ + All-trans-Retinol ⇌ H+ + NADH + All-trans-Retinal  (cytosol)
   Genes: WP_000737352.1 or WP_001389176.1 or ESQG_RS16540 or WP_050542807.1 or ESQG_RS04905 or ESQG_RS13915 or WP_001058802.1 or ESQG_RS05030 or ESQG_RS18900

2. Retinal Dehydrogenase, EC 1.2.1.36
   H2O + NAD+ + All-trans-Retinal → 2 H+ + NADH + all-trans-retinoate  (cytosol)
   Genes: ESQG_RS14655

3. Retinol Isomerase (11-Cis), EC 5.2.1.7
   All-trans-Retinol ⇌ 11-cis-retinol  (cytosol)
   Genes: WP_001216325.1

4. Long-Chain-Alcohol O-Fatty-Acyltransferase, EC 2.3.1.75, 2.3.1.76, 2.3.1.135
   Palmitoyl-CoA (n-C16:0CoA) + 11-cis-retinol ⇌ 11-Cis-Retinyl-Palmitate + CoA  (cytosol)
   Genes: WP_000582999.1 or ESQG_RS22290 or WP_000086722.1

5. Acyl-CoA:retinol O-acyltransferase
   Acyl coenzyme A + All-trans-Retinol ⇌ Retinyl Ester + CoA + H+  (cytosol)
   Genes: WP_000582999.1 or WP_000086722.1 or ESQG_RS22290

6. retinal:NAD+ oxidoreductase
   9-cis-Retinal + H2O + NAD+ ⇌ 9-cis-retinoate + 2 H+ + NADH  (cytosol)
   Genes: ESQG_RS14655

Subsystem: Vitamin A metabolism